Reactions with no subsystem in Propionibacterium namnetense NTS 31307302
Subsystem of EMBL GEMs Propionibacterium namnetense NTS 31307302, a genome-scale metabolic model of Propionibacterium namnetense NTS 31307302. It holds 8 reactions and 5 genes.

1. Acetohydroxy acid isomeroreductase, EC 1.1.1.86
   (S)-2-Acetolactate + H+ + NADPH -> (R)-2,3-Dihydroxy-3-methylbutanoate + NADP+  (cytosol)
   Genes: WP_002548831.1

2. 3-ketoacyl-CoA thiolase, EC 2.3.1.9
   3-Oxododecanoyl-CoA + CoA -> Acetyl-CoA + Decanoyl-CoA (n-C10:0CoA)  (cytosol)

3. Nicotinate phosphoribosyltransferase
   Nicotinate D-ribonucleotide + Diphosphate <-> H+ + Nicotinate + 5-Phospho-alpha-D-ribose 1-diphosphate  (cytosol)
   Genes: WP_063811483.1

4. Phosphoglycerate kinase
   3-Phospho-D-glyceroyl phosphate + ADP <-> 3-Phospho-D-glycerate + ATP  (cytosol)
   Genes: WP_063811093.1

5. Phosphoglycerate mutase, EC 5.4.2.12
   3-Phospho-D-glycerate <-> D-Glycerate 2-phosphate  (cytosol)
   Genes: WP_002548864.1

6. PPGKr, EC 3.1.3.9
   D-Glucose 6-phosphate + H2O -> D-Glucose + Phosphate  (cytosol)
   Genes: WP_042843171.1

7. SCYSSL
   2 Reduced glutathione + S-Sulfo-L-cysteine <-> L-Cysteine + Oxidized glutathione + H+ + Sulfite  (cytosol)

8. Biomass reaction
   0.000215957 10-Formyltetrahydrofolate + 0.497466 L-Alanine + 0.000215957 S-Adenosyl-L-methionine + 0.286451 L-Arginine + 0.233442 L-Asparagine + 0.233442 L-Aspartate + 52.4155 ATP + 0.00504062 Calcium + 0.00504062 Chloride + 0.000557809 CoA + 9.68419e-05 Co2+ + 0.129292 CTP + 0.000686609 Cu2+ + 0.0886878 L-Cysteine + 0.0253397 DATP + 0.0261638 DCTP + 0.0261638 DGTP + 0.0253397 DTTP + 0.000215957 FAD + 0.00650293 Fe2+ + 0.00756142 Fe3+ + 0.254849 L-Glutamine + 0.254849 L-Glutamate + 0.59329 Glycine + 0.208303 GTP + 47.0666 H2O + 0.0917461 L-Histidine + 0.281354 L-Isoleucine + 0.189029 Potassium + 0.436303 L-Leucine + 0.332324 L-Lysine + 0.148832 L-Methionine + 0.00840103 Magnesium + 0.000215957 5,10-Methylenetetrahydrofolate + 0.000669178 Mn2+ + 9.68419e-05 Menaquinol 8 + 0.00177318 NAD+ + 0.000432883 NADP+ + 0.179414 L-Phenylalanine + 0.214074 L-Proline + 0.000215957 Pyridoxal 5'-phosphate + 0.000215957 Riboflavin + 0.208977 L-Serine + 0.004201 Sulfate + 0.000215957 5,6,7,8-Tetrahydrofolate + 0.000215957 Thiamine diphosphate + 0.245675 L-Threonine + 0.0550478 L-Tryptophan + 0.133541 L-Tyrosine + 0.0968419 Undecaprenyl-diphospho-N-acetylmuramoyl-(N-acetylglucosamine)-L-ala-D-glu-meso-2,6-diaminopimeloyl-D-ala-D-ala + 0.139553 UTP + 0.409798 L-Valine + 0.000330231 Zinc -> 52.2462 ADP + 52.2462 H+ + 52.242 Phosphate + 0.749462 Diphosphate  (cytosol)